Arginine and proline metabolism in Corynebacterium ulcerans 809
Subsystem of Path2Models BMID000000142698, a genome-scale metabolic model of Corynebacterium ulcerans 809. It holds 24 reactions and 19 genes.
The model assigns no subsystems; reactions are grouped by the KEGG pathway of their KEGG reaction, so a group may be only a fragment of its pathway. Arrows are two-way because the pipeline did not curate directions.

reaction | equation | compartment | EC | gene rule | PMID
MNXR5297_i: Urea amidohydrolase | 2 H(+) + urea + H2O ⇌ CO(2) + 2 NH4(+) | intracellular | 3.5.1.5 | ureC or CULC809_RS10240 or CULC809_RS10245 | -
MNXR33333_i: L-Glutamate:NADP+ oxidoreductase (deaminating) | H2O + NADP(+) + L-glutamate ⇌ H(+) + NH4(+) + 2-oxoglutarate + NADPH | intracellular | 1.4.1.13, 1.4.1.2, 1.4.1.3, 1.4.1.4 | gdhA | -
MNXR32818_i: L-glutamate:NAD+ oxidoreductase (deaminating) | H2O + NAD(+) + L-glutamate ⇌ H(+) + NADH(2-) + NH4(+) + 2-oxoglutarate | intracellular | 1.4.1.2, 1.4.1.3, 1.4.1.4 | gdhA | -
MNXR4062_i: L-Proline:NAD+ 5-oxidoreductase | H(+) + H(+) + NADH(2-) + (S)-1-pyrroline-5-carboxylate ⇌ L-proline + NAD(+) | intracellular | 1.5.1.2, 1.5.99.8 | proC | -
MNXR3011_i: trans-4-Hydroxy-L-proline:NAD+ 5-oxidoreductase | H(+) + H(+) + NADH(2-) + 1-pyrroline-3-hydroxy-5-carboxylate ⇌ NAD(+) + trans-4-hydroxy-L-proline zwitterion | intracellular | 1.5.1.12, 1.5.1.2 | proC | -
MNXR3012_i: trans-4-Hydroxy-L-proline:NADP+ 5-oxidoreductase | H(+) + H(+) + NADPH + 1-pyrroline-3-hydroxy-5-carboxylate ⇌ NADP(+) + trans-4-hydroxy-L-proline zwitterion | intracellular | 1.5.1.12, 1.5.1.2 | proC | -
MNXR59472_i: trans-4-Hydroxy-L-proline:(acceptor) oxidoreductase | H(+) + FADH2 + 1-pyrroline-3-hydroxy-5-carboxylate ⇌ trans-4-hydroxy-L-proline zwitterion + FAD | intracellular | 1.5.-.-, 1.5.1.12, 1.5.99.8 | proC | -
MNXR571_i: N-acetyl-L-glutamate-5-semialdehyde:NADP+ 5-oxidoreductase (phosphrylating) | H(+) + N-acetyl-L-gamma-glutamyl phosphate(3-) + NADPH ⇌ 2-acetamido-5-oxopentanoate + NADP(+) + phosphate | intracellular | 1.2.1.38 | argC | -
MNXR55820_i: L-Proline:NADP+ 5-oxidoreductase | 2 H(+) + (S)-1-pyrroline-5-carboxylate + NADPH ⇌ L-proline + NADP(+) | intracellular | 1.5.1.2 | proC | -
MNXR2454_i: L-glutamate-5-semialdehyde:NADP+ 5-oxidoreductase (phosphorylating) | H(+) + L-gamma-glutamyl phosphate(2-) + NADPH ⇌ L-glutamic 5-semialdehyde zwitterion + NADP(+) + phosphate | intracellular | 1.2.1.41 | CULC809_RS08495 | -
MNXR59113_i: R00135 | H2O + a peptide ⇌ L-proline + a peptide | intracellular | 3.4.11.5 | pip | -
MNXR3985_i: L-ornithine ammonia-lyase (cyclizing; L-proline-forming) | L-ornithinium(1+) ⇌ L-proline + NH4(+) | intracellular | 4.3.1.12 | CULC809_RS03410 or CULC809_RS08560 | -
MNXR32767_i: L-Glutamate:ammonia ligase (ADP-forming) | H(+) + L-glutamine zwitterion + ADP + phosphate ⇌ NH4(+) + ATP + L-glutamate | intracellular | 6.3.1.2 | glnA or CULC809_RS08020 | -
MNXR30582_i: acetyl-CoA:L-glutamate N-acetyltransferase | H(+) + CoA + N-acetyl-L-glutamate(2-) ⇌ acetyl-CoA(4-) + L-glutamate | intracellular | 2.1.4.1, 2.3.1.1 | argJ | -
MNXR33559_i: N2-Acetyl-L-ornithine:L-glutamate N-acetyltransferase | L-ornithinium(1+) + N-acetyl-L-glutamate(2-) ⇌ N(2)-acetyl-L-ornithine zwitterion + L-glutamate | intracellular | 2.3.1.35 | argJ | -
MNXR437_i: N2-Acetyl-L-ornithine amidohydrolase | H2O + N(2)-acetyl-L-ornithine zwitterion ⇌ L-ornithinium(1+) + acetate | intracellular | 3.5.1.14, 3.5.1.16 | argJ | -
MNXR3940_i: Carbamoyl-phosphate:L-ornithine carbamoyltransferase | H(+) + L-citrulline zwitterion + phosphate ⇌ L-ornithinium(1+) + carbamoyl phosphate(2-) | intracellular | 2.1.3.3 | argF | -
MNXR32778_i: ATP:L-glutamate 5-phosphotransferase | ATP + L-glutamate ⇌ L-gamma-glutamyl phosphate(2-) + ADP | intracellular | 2.7.2.11 | proB | -
MNXR32746_i: L-Glutamine amidohydrolase | H2O + L-glutamine zwitterion ⇌ NH4(+) + L-glutamate | intracellular | 1.4.1.13, 1.4.7.1, 3.5.1.2, 3.5.1.38, 4.3.3.6, 6.3.5.4, 6.3.5.5 | glnA or CULC809_RS08020 | -
MNXR56693_i: L-proline:(acceptor) oxidoreductase | H(+) + AH2 + (S)-1-pyrroline-5-carboxylate ⇌ L-proline + an oxidized electron acceptor | intracellular | 1.5.99.8 | proC | -
MNXR782_i: 2-(Nomega-L-arginino)succinate arginine-lyase (fumarate-forming) | L-argininium(1+) + fumarate(2-) ⇌ (N(omega)-L-arginino)succinate(1-) | intracellular | 4.3.2.1 | argH | -
MNXR783_i: L-Citrulline:L-aspartate ligase (AMP-forming) | H(+) + diphosphate(3-) + AMP + (N(omega)-L-arginino)succinate(1-) ⇌ L-citrulline zwitterion + ATP + L-aspartate(1-) | intracellular | 6.3.4.5 | CULC809_RS05180 | -
MNXR382_i: ATP:N-acetyl-L-glutamate 5-phosphotransferase | ATP + N-acetyl-L-glutamate(2-) ⇌ N-acetyl-L-gamma-glutamyl phosphate(3-) + ADP | intracellular | 2.7.2.8 | argB | -
MNXR56317_i: D-4-Hydroxy-2-oxoglutarate glyoxylate-lyase | pyruvate + glyoxylate ⇌ D-4-hydroxy-2-oxoglutarate | intracellular | 4.1.1.3, 4.1.2.14, 4.1.3.16 | CULC809_RS03135 | -